Path2Models BMID000000140576: Lysine biosynthesis
Organism: Salmonella typhimurium (strain ATCC 68169 / UK-1)
16 reactions and 27 genes.
The model assigns no subsystems; reactions are grouped by the KEGG pathway of their KEGG reaction, so a group may be only a fragment of its pathway. Arrows are two-way because the pipeline did not curate directions.

reaction | equation | compartment | EC | gene rule | PMID
ATP:L-aspartate 4-phosphotransferase | ATP + L-aspartate(1-) <-> 4-phosphonato-L-aspartic acid(2-) + ADP | intracellular | 2.7.2.4 | STMUK_0002 or STMUK_4086 or STMUK_4205 or MetaCyc_GH9O_1_MONOMER or MetaCyc_GH9O_5072_MONOMER or MetaCyc_GH9O_5187_MONOMER | -
L-Aspartate-4-semialdehyde:NADP+ oxidoreductase (phosphorylating) | H(+) + 4-phosphonato-L-aspartic acid(2-) + NADPH <-> L-aspartate 4-semialdehyde + NADP(+) + phosphate | intracellular | 1.2.1.11 | STMUK_3524 or MetaCyc_GH9O_4384_MONOMER | -
L-Homoserine:NAD+ oxidoreductase | H(+) + NADH(2-) + L-aspartate 4-semialdehyde <-> L-homoserine zwitterion + NAD(+) | intracellular | 1.1.1.3 | STMUK_0002 or STMUK_4086 | -
L-homoserine:NADP+ oxidoreductase | H(+) + L-aspartate 4-semialdehyde + NADPH <-> L-homoserine zwitterion + NADP(+) | intracellular | 1.1.1.3 | STMUK_0002 or STMUK_4086 or MetaCyc_GH9O_1_MONOMER or MetaCyc_GH9O_5072_MONOMER | -
2,3,4,5-Tetrahydrodipicolinate:NADP+ oxidoreductase | H(+) + NADPH + (S)-2,3-dihydrodipicolinate <-> (S)-2,3,4,5-tetrahydrodipicolinate(2-) + NADP(+) | intracellular | 1.3.1.26 | STMUK_0065 | -
2,3,4,5-Tetrahydrodipicolinate:NAD+ oxidoreductase | H(+) + NADH(2-) + (S)-2,3-dihydrodipicolinate <-> (S)-2,3,4,5-tetrahydrodipicolinate(2-) + NAD(+) | intracellular | 1.3.1.26 | STMUK_0065 | -
Succinyl-CoA:2,3,4,5-tetrahydropyridine-2,6-dicarboxylate N-succinyltransferase | H2O + (S)-2,3,4,5-tetrahydrodipicolinate(2-) + succinyl-CoA(5-) <-> CoA + L-2-succinylamino-6-oxoheptanedioate(3-) | intracellular | 2.3.1.117 | STMUK_0215 | -
N-Succinyl-L-2,6-diaminoheptanedioate:2-oxoglutarate amino-transferase | L-2-succinylamino-6-oxoheptanedioate(3-) + L-glutamate <-> N-(3-carboxylatopropionyl)-LL-2,6-diaminopimelate(2-) + 2-oxoglutarate | intracellular | 2.6.1.17 | STMUK_3454 or MetaCyc_GH9O_4303_MONOMER | -
N-Succinyl-LL-2,6-diaminoheptanedioate amidohydrolase | succinate(2-) + (2S,6S)-2,6-diaminopimelic acid dizwitterion <-> N-(3-carboxylatopropionyl)-LL-2,6-diaminopimelate(2-) + H2O | intracellular | 3.5.1.18 | STMUK_2515 or MetaCyc_GH9O_464_MONOMER | -
R04336 | H(+) + H2O + (S)-2,3,4,5-tetrahydrodipicolinate(2-) <-> (S)-2-amino-6-oxopimelate | intracellular | 3.5.99.- | - | -
L-aspartate-4-semialdehyde hydro-lyase [adding pyruvate and cyclizing; (2S,4S)-4-hydroxy-2,3,4,5-tetrahydrodipicolinate-forming] | pyruvate + L-aspartate 4-semialdehyde <-> H(+) + H2O + (4S)-4-hydroxy-2,3,4,5-tetrahydro-(2S)-dipicolinate | intracellular | 4.3.3.-, 4.3.3.7 | STMUK_2521 or STMUK_3517 or MetaCyc_GH9O_458_MONOMER | -
UDP-N-acetylmuramoyl-L-alanyl-D-glutamyl-meso-2,6-diaminoheptanedioate:D-alanyl-D-alanine ligase(ADP-forming) | H(+) + UDP-N-acetylmuramoyl-L-alanyl-D-glutamyl-6-carboxy-L-lysyl-D-alanyl-D-alanine + ADP + phosphate <-> UDP-N-acetylmuramoyl-L-alanyl-D-gamma-glutamyl-meso-2,6-diaminoheptanedioate(4-) + ATP + D-alanyl-D-alanine | intracellular | 6.3.2.10, 6.3.2.15 | STMUK_0126 or MetaCyc_GH9O_157_MONOMER | -
UDP-N-acetylmuramoyl-L-alanyl-D-glutamate:(L)-meso-2,6-diaminoheptanedioate gamma-ligase (ADP-forming) | H(+) + UDP-N-acetylmuramoyl-L-alanyl-D-gamma-glutamyl-meso-2,6-diaminoheptanedioate(4-) + ADP + phosphate <-> ATP + meso-2,6-diaminopimelic acid dizwitterion + UDP-N-acetylmuramoyl-L-alanyl-D-glutamate(4-) | intracellular | 6.3.2.13 | STMUK_0125 or MetaCyc_GH9O_156_MONOMER | -
LL-2,6-Diaminoheptanedioate 2-epimerase | (2S,6S)-2,6-diaminopimelic acid dizwitterion <-> meso-2,6-diaminopimelic acid dizwitterion | intracellular | 5.1.1.7 | STMUK_3932 or MetaCyc_GH9O_4889_MONOMER | -
meso-2,6-diaminoheptanedioate carboxy-lyase (L-lysine-forming) | H(+) + meso-2,6-diaminopimelic acid dizwitterion <-> CO(2) + L-lysinium(1+) | intracellular | 4.1.1.20 | STMUK_2390 or STMUK_3001 or MetaCyc_GH9O_3742_MONOMER | -
2-Hydroxybutane-1,2,4-tricarboxylate hydro-lyase | H2O + but-1-ene-1,2,4-tricarboxylate <-> (2R)-homocitrate | intracellular | 4.2.1.114, 4.2.1.36, 4.2.1.79 | STMUK_1683 | -